&beta in an organism or community that the file does not name
Subsystem of Core_model_1_0_0_alpha (Subasree514/Flux_Simulations), a genome-scale metabolic model of an organism or community that the file does not name. It holds 4 reactions.

1. 3-HYDROXYPROPIONATE-DEHYDROGENASE-RXN:NIL (3_HYDROXYPROPIONATE_DEHYDROGENASE_RXN_m), EC 1.1.1.59
   3-HYDROXY-PROPIONATE + NAD → H+ + MALONATE-S-ALD + NADH  (mitochondrion)

2. PROPCOASYN-RXN:NIL (PROPCOASYN_RXN_x), EC 1.3.99.3
   NAD + PROPIONYL-COA → H+ + NADH + ACRYLYL-COA  (peroxisome)

3. RXN-6383:NIL (RXN_6383_x), EC 4.2.1.17
   3-HYDROXY-PROPIONYL-COA ⇌ H2O + 4 H+ + ACRYLYL-COA  (peroxisome)

4. RXN-6384:NIL (RXN_6384_x), EC 3.1.2.4
   3-HYDROXY-PROPIONYL-COA + H2O → 5 H+ + 3-HYDROXY-PROPIONATE + CO-A  (peroxisome)